A KEGG organism pathway
Organism: Alkalicella caledoniensis (Prokaryotes > Bacteria > Clostridia > Alkalicella)
The steps and any description are KEGG's general ones. This genome's genes are matched to them by orthology.

Reactions
- N-Acetyl-L-glutamate 5-semialdehyde => N-Acetylornithine. N-Acetylornithine + 2-Oxoglutarate <=> N-Acetyl-L-glutamate 5-semialdehyde + L-Glutamate (R02283, EC 2.6.1.11). Catalysed by acetylornithine/N-succinyldiaminopimelate aminotransferase: HYG86_01005.
- (R)-2-Methylmalate => 2-Methylmaleate. (R)-2-Methylmalate <=> 2-Methylmaleate + H2O (R03896, EC 4.2.1.35). Catalysed by 3-isopropylmalate/(R)-2-methylmalate dehydratase large subunit: HYG86_14505; 3-isopropylmalate/(R)-2-methylmalate dehydratase small subunit: HYG86_14510.
- 2-Methylmaleate => D-erythro-3-Methylmalate. 2-Methylmaleate + H2O <=> D-erythro-3-Methylmalate (R03898, EC 4.2.1.35). Catalysed by 3-isopropylmalate/(R)-2-methylmalate dehydratase large subunit: HYG86_14505; 3-isopropylmalate/(R)-2-methylmalate dehydratase small subunit: HYG86_14510.
- alpha-Isopropylmalate => 2-Isopropylmaleate. alpha-Isopropylmalate <=> 2-Isopropylmaleate + H2O (R03968, EC 4.2.1.33). Catalysed by 3-isopropylmalate/(R)-2-methylmalate dehydratase large subunit: HYG86_14505; 3-isopropylmalate/(R)-2-methylmalate dehydratase small subunit: HYG86_14510.
- 2-Isopropylmaleate => (2R,3S)-3-Isopropylmalate. (2R,3S)-3-Isopropylmalate <=> 2-Isopropylmaleate + H2O (R04001, EC 4.2.1.33). Catalysed by 3-isopropylmalate/(R)-2-methylmalate dehydratase large subunit: HYG86_14505; 3-isopropylmalate/(R)-2-methylmalate dehydratase small subunit: HYG86_14510.
- L-Aspartate => 4-Phospho-L-aspartate. ATP + L-Aspartate <=> ADP + 4-Phospho-L-aspartate (R00480, EC 2.7.2.4). Catalysed by aspartate kinase: HYG86_01035, dapG (HYG86_17695).
- 4-Phospho-L-aspartate => L-Aspartate 4-semialdehyde. L-Aspartate 4-semialdehyde + Orthophosphate + NADP+ <=> 4-Phospho-L-aspartate + NADPH + H+ (R02291, EC 1.2.1.11). Catalysed by aspartate-semialdehyde dehydrogenase: HYG86_01025, HYG86_17690.
- 2-Oxoglutarate => Succinyl-CoA. 2 Reduced ferredoxin + Succinyl-CoA + CO2 + 2 H+ <=> 2 Oxidized ferredoxin + 2-Oxoglutarate + CoA (R01197, EC 1.2.7.11, 1.2.7.3). Catalysed by 2-oxoglutarate/2-oxoacid ferredoxin oxidoreductase subunit alpha: HYG86_03575, HYG86_09420, HYG86_12805, HYG86_16080; 2-oxoglutarate/2-oxoacid ferredoxin oxidoreductase subunit beta: HYG86_03570, HYG86_09415, HYG86_12810, HYG86_16085; 2-oxoglutarate ferredoxin oxidoreductase subunit delta: HYG86_03580, HYG86_09405, HYG86_16075; 2-oxoglutarate ferredoxin oxidoreductase subunit gamma: HYG86_03565, HYG86_16090.
- 2-Oxoglutarate => Succinyl-CoA. 2-Oxoglutarate + CoA + NAD+ <=> Succinyl-CoA + CO2 + NADH + H+ (R08549, EC 1.2.1.105). Catalysed by dihydrolipoyl dehydrogenase: lpdA (HYG86_15855).
- 2-Oxoadipate => Glutaryl-CoA. 2-Oxoadipate + CoA + NAD+ <=> Glutaryl-CoA + CO2 + NADH + H+ (R01933, EC 1.2.1.-). Catalysed by dihydrolipoyl dehydrogenase: lpdA.
- Pyruvate => Acetyl-CoA. Pyruvate + CoA + NAD+ <=> Acetyl-CoA + CO2 + NADH + H+ (R00209, EC 1.2.1.104). Catalysed by dihydrolipoyl dehydrogenase: lpdA.
- Pyruvate => Acetyl-CoA. 2 Reduced ferredoxin + Acetyl-CoA + CO2 + 2 H+ <=> 2 Oxidized ferredoxin + Pyruvate + CoA (R01196, EC 1.2.7.11). Catalysed by 2-oxoglutarate/2-oxoacid ferredoxin oxidoreductase subunit alpha: HYG86_03575, HYG86_09420, HYG86_12805, HYG86_16080; 2-oxoglutarate/2-oxoacid ferredoxin oxidoreductase subunit beta: HYG86_03570, HYG86_09415, HYG86_12810, HYG86_16085.
- 3-Methyl-2-oxobutanoic acid => 2-Methylpropanoyl-CoA. 3-Methyl-2-oxobutanoic acid + CoA + NAD+ <=> 2-Methylpropanoyl-CoA + CO2 + NADH + H+ (R01210, EC 1.2.1.25). Catalysed by dihydrolipoyl dehydrogenase: lpdA.
- (S)-3-Methyl-2-oxopentanoic acid => (S)-2-Methylbutanoyl-CoA. (S)-3-Methyl-2-oxopentanoic acid + CoA + NAD+ <=> (S)-2-Methylbutanoyl-CoA + CO2 + NADH + H+ (R03171, EC 1.2.1.25). Catalysed by dihydrolipoyl dehydrogenase: lpdA.
- alpha-Isopropylmalate => (2R,3S)-3-Isopropylmalate. (2R,3S)-3-Isopropylmalate <=> alpha-Isopropylmalate (R10170, EC 4.2.1.33). Catalysed by 3-isopropylmalate/(R)-2-methylmalate dehydratase large subunit: HYG86_14505; 3-isopropylmalate/(R)-2-methylmalate dehydratase small subunit: HYG86_14510.
- 4-Methyl-2-oxopentanoate => 3-Methylbutanoyl-CoA. 4-Methyl-2-oxopentanoate + CoA + NAD+ <=> 3-Methylbutanoyl-CoA + CO2 + NADH + H+ (R01651, EC 1.2.1.25). Catalysed by dihydrolipoyl dehydrogenase: lpdA.
- 2-(2'-Methylthio)ethylmalic acid <=> 3-(2'-Methylthio)ethylmalic acid (R08620, EC 4.2.1.170). Catalysed by 3-isopropylmalate/(R)-2-methylmalate dehydratase large subunit: HYG86_14505.
- 2-(3'-Methylthio)propylmalic acid <=> 3-(3'-Methylthio)propylmalic acid (R08624, EC 4.2.1.170). Catalysed by 3-isopropylmalate/(R)-2-methylmalate dehydratase large subunit: HYG86_14505.
- 2-(4'-Methylthio)butylmalic acid <=> 3-(4'-Methylthio)butylmalic acid (R08628, EC 4.2.1.170). Catalysed by 3-isopropylmalate/(R)-2-methylmalate dehydratase large subunit: HYG86_14505.
- 2-(5'-Methylthio)pentylmalic acid <=> 3-(5'-Methylthio)pentylmalic acid (R08634, EC 4.2.1.170). Catalysed by 3-isopropylmalate/(R)-2-methylmalate dehydratase large subunit: HYG86_14505.
- 2-(6'-Methylthio)hexylmalic acid <=> 3-(6'-Methylthio)hexylmalic acid (R08641, EC 4.2.1.170). Catalysed by 3-isopropylmalate/(R)-2-methylmalate dehydratase large subunit: HYG86_14505.
- 2-(7'-Methylthio)heptylmalic acid <=> 3-(7'-Methylthio)heptylmalic acid (R08645, EC 4.2.1.170). Catalysed by 3-isopropylmalate/(R)-2-methylmalate dehydratase large subunit: HYG86_14505.

Name of this pathway: 2-Oxocarboxylic acid metabolism - Alkalicella caledoniensis
KEGG pathway acae01210
Class: Pathway map

2-Oxocarboxylic acids, also called 2-oxo acids and alpha-keto acids, are the most elementary set of metabolites that includes pyruvate (2-oxopropanoate), 2-oxobutanoate, oxaloacetate (2-oxosuccinate) and 2-oxoglutarate. This diagram illustrates the architecture of chain extension and modification reaction modules for 2-oxocarboxylic acids. The chain extension module RM001 is a tricarboxylic pathway where acetyl-CoA derived carbon is used to extend the chain length by one. The chain modification modules RM002 (including RM032) and RM033, together with a reductive amination step (RC00006 or RC00036), generate basic and branched-chain amino acids, respectively. The modification module RM030 is used in the biosynthesis of glucosinolates, a class of plant secondary metabolites, for conversion to oxime followed by addition of thio-glucose moiety. Furthermore, the chain extension from 2-oxoadipate to 2-oxosuberate is followed by coenzyme B biosynthesis in methonogenic archaea.
